Vibrio-natriegens-CCUG16371-LB (27410/27410-2020-group-project-group-7_vibrio-natriegens): Reactions with no subsystem
Organism: Vibrio natriegens
22 reactions and 23 genes.

1. Alcohol dehydrogenase (propanol) (ALCD3), EC 1.1.1.202
   NAD+ + 1-Propanol <=> H+ + NADH + Propanal  (cytosol)
   Genes: WP_065303713.1

2. 3 hydroxyacyl CoA dehydratase  3 hydroxybutanoyl CoA (ECOAH1_2)
   S 3 Hydroxybutyryl CoA <=> Crotonoyl-CoA + H2O  (cytosol)
   Genes: WP_065303704.1

3. 3 hydroxyacyl CoA dehydratase  3 hydroxydodecanoyl CoA (ECOAH5_2)
   (S)-3-Hydroxydodecanoyl-CoA <=> H2O + Trans Dodec 2 enoyl CoA  (cytosol)
   Genes: WP_065303704.1

4. NAD(P)H-flavin oxidoreductase (FLDO), EC 1.5.1.39
   Reduced FMN + NADP+ => FMN + H+ + NADPH  (cytosol)
   Genes: WP_014233684.1

5. Flavodoxin reductase (NADPH) (FLDR), EC 1.19.1.1, 1.19.1.
   H+ + NADPH + Flavodoxin (oxidized) - obsolete => NADP+ + Flavodoxin (reduced) - obsolete  (cytosol)
   Genes: WP_014230674.1 or WP_065302883.1 or (WP_014231139.1 and WP_065303978.1) or (WP_065301973.1 and WP_065303978.1)

6. Glutaredoxin reductase (GRXR), EC 1.8.4.2
   Glutaredoxin (oxidized) + 2 Reduced glutathione => Glutaredoxin (reduced) + Oxidized glutathione  (cytosol)
   Genes: WP_014232550.1 or WP_020335311.1 or WP_065302225.1 or WP_065302373.1

7. HOPNTAL3, EC 4.1.3.39
   4-Hydroxy-2-oxopentanoate => Acetaldehyde + Pyruvate  (cytosol)
   Genes: WP_065302544.1

8. Acetohydroxy acid isomeroreductase (KARA1i), EC 1.1.1.86
   (S)-2-Acetolactate + H+ + NADPH => (R)-2,3-Dihydroxy-3-methylbutanoate + NADP+  (cytosol)
   Genes: WP_014230444.1

9. 3-ketoacyl-CoA thiolase (KAT2), EC 2.3.1.9
   3-Oxohexanoyl-CoA + CoA => Acetyl-CoA + Butanoyl-CoA  (cytosol)
   Genes: WP_014232629.1 or WP_020333587.1 or WP_065303460.1

10. Hydroxymethylglutaryl CoA synthase (ir) (HMGCOASi), EC 2.3.3.10
   Acetoacetyl-CoA + Acetyl-CoA + H2O => CoA + H+ + Hydroxymethylglutaryl CoA C27H39N7O20P3S  (cytosol)

11. 3-ketoacyl-CoA thiolase (KAT3), EC 2.3.1.9
   3-Oxooctanoyl-CoA + CoA => Acetyl-CoA + Hexanoyl-CoA (n-C6:0CoA)  (cytosol)
   Genes: WP_014232629.1 or WP_020333587.1

12. 3-ketoacyl-CoA thiolase (KAT4), EC 2.3.1.9
   3-Oxodecanoyl-CoA + CoA => Acetyl-CoA + Octanoyl-CoA (n-C8:0CoA)  (cytosol)
   Genes: WP_014232629.1 or WP_020333587.1

13. 3-ketoacyl-CoA thiolase (KAT5), EC 2.3.1.9
   3-Oxododecanoyl-CoA + CoA => Acetyl-CoA + Decanoyl-CoA (n-C10:0CoA)  (cytosol)
   Genes: WP_014232629.1 or WP_020333587.1

14. 3-ketoacyl-CoA thiolase (KAT6), EC 2.3.1.9
   3-Oxotetradecanoyl-CoA + CoA => Acetyl-CoA + Dodecanoyl-CoA (n-C12:0CoA)  (cytosol)
   Genes: WP_014232629.1 or WP_020333587.1

15. 3-ketoacyl-CoA thiolase (KAT7), EC 2.3.1.9
   3-Oxohexadecanoyl-CoA + CoA => Acetyl-CoA + Tetradecanoyl-CoA (n-C14:0CoA)  (cytosol)
   Genes: WP_014232629.1 or WP_020333587.1

16. Nitrogenase (NIT1b_1)
   16 ATP + 16 H2O + 4 Ferredoxin (reduced form 4:2) + Nitrogen => 16 ADP + 6 H+ + H2 + 2 Ammonium + 16 Phosphate + 4 Ferredoxin (oxidized form 4:2)  (cytosol)
   Genes: WP_020333595.1

17. NADH oxidase (NOX), EC 1.6.3.3
   H+ + NADH + O2 => Hydrogen peroxide + NAD+  (cytosol)
   Genes: WP_014233865.1

18. Sulfite reductase (ferredoxin dependent) (SULR3_1)
   8 H+ + Sulfite + 3 Ferredoxin (reduced form 4:2) => 3 H2O + Hydrogen sulfide + 3 Ferredoxin (oxidized form 4:2)  (cytosol)
   Genes: WP_065303671.1 and WP_065304026.1

19. Cysteine lyase (nadph) (CYSLY3)
   L-Cysteine + H+ + NADPH => L-Alanine + Hydrogen sulfide + NADP+  (cytosol)
   Genes: WP_065303969.1

20. Biomass reaction (Growth)
   0.000215957 10-Formyltetrahydrofolate + 0.497466 L-Alanine + 0.000215957 S-Adenosyl-L-methionine + 0.286451 L-Arginine + 0.233442 L-Asparagine + 0.233442 L-Aspartate + 52.4155 ATP + 0.00504062 Calcium + 0.00504062 Chloride + 0.000557809 CoA + 9.68419e-05 Co2+ + 0.129292 CTP + 0.000686609 Cu2+ + 0.0886878 L-Cysteine + 0.0253397 DATP + 0.0261638 DCTP + 0.0261638 DGTP + 0.0253397 DTTP + 0.000215957 FAD + 0.00650293 Fe2+ + 0.00756142 Fe3+ + 0.254849 L-Glutamine + 0.254849 L-Glutamate + 0.59329 Glycine + 0.208303 GTP + 47.0666 H2O + 0.0917461 L-Histidine + 0.281354 L-Isoleucine + 0.189029 Potassium + 0.436303 L-Leucine + 0.332324 L-Lysine + 0.148832 L-Methionine + 0.00840103 Magnesium + 0.000215957 5,10-Methylenetetrahydrofolate + 0.000669178 Mn2+ + 9.68419e-05 Menaquinol 8 + 0.00177318 NAD+ + 0.000432883 NADP+ + 0.179414 L-Phenylalanine + 0.214074 L-Proline + 0.000215957 Pyridoxal 5'-phosphate + 0.000215957 Riboflavin + 0.208977 L-Serine + 0.004201 Sulfate + 0.000215957 5,6,7,8-Tetrahydrofolate + 0.000215957 Thiamine diphosphate + 0.245675 L-Threonine + 0.0550478 L-Tryptophan + 0.133541 L-Tyrosine + 0.0968419 Undecaprenyl-diphospho-N-acetylmuramoyl-(N-acetylglucosamine)-L-ala-D-glu-meso-2,6-diaminopimeloyl-D-ala-D-ala + 0.139553 UTP + 0.409798 L-Valine + 0.000330231 Zinc => 52.2462 ADP + 52.2462 H+ + 52.242 Phosphate + 0.749462 Diphosphate  (cytosol)

21. Cystathionine g lyase (CYSTGL_1)
   H2O + L Cystathionine => 2-Oxobutanoate + L-Cysteine + Ammonium  (cytosol)
   Genes: WP_065303100.1

22. O succinylhomoserine lyase  L cysteine (SHSL1_1)
   L-Cysteine + O-Succinyl-L-homoserine => H+ + Succinate + L Cystathionine  (cytosol)

Genes: WP_065303713.1, WP_065303969.1, WP_065303100.1, WP_065303704.1, WP_014233684.1, WP_014230674.1, WP_065302883.1, WP_014231139.1, WP_065303978.1, WP_065301973.1, WP_014232550.1, WP_020335311.1, WP_065302225.1, WP_065302373.1, WP_065302544.1, WP_014230444.1, WP_014232629.1, WP_020333587.1, WP_065303460.1, WP_020333595.1, WP_014233865.1, WP_065303671.1, WP_065304026.1